One subsystem of filtered-Reactions.tbl (DriesClose/Validation-PaRMMoSaHN), a genome-scale metabolic model of an organism or community that the file does not name: 9 reactions and 5 genes.

- NADP + 5-10-Methylenetetrahydrofolate <-> NADPH + 5-10-Methenyltetrahydrofolate in the cytosol. 5,10-methylenetetrahydrofolate:NADP+ oxidoreductase (EC 1.5.1.5), encoded by EGBHEG_22050.
- H2O + 5-10-Methenyltetrahydrofolate <-> H+ + 10-Formyltetrahydrofolate in the cytosol. 5,10-Methenyltetrahydrofolate 5-hydrolase(decyclizing) (EC 3.5.4.9), encoded by EGBHEG_22050.
- H+ + NADPH + 5-10-Methylenetetrahydrofolate -> NADP + 5-Methyltetrahydrofolate in the cytosol. 5-methyltetrahydrofolate:NADP+ oxidoreductase (EC 1.5.1.20, 1.1.1.171), encoded by EGBHEG_00385.
- Homocysteine + 5-Methyltetrahydrofolate -> L-Methionine + Tetrahydrofolate in the cytosol. 5-Methyltetrahydrofolate:L-homocysteine S-methyltransferase (EC 2.1.1.13), encoded by EGBHEG_16265.
- ATP + Formate + Tetrahydrofolate -> Phosphate + ADP + 10-Formyltetrahydrofolate in the cytosol. Formate:tetrahydrofolate ligase (ADP-forming) (EC 6.3.4.3), encoded by EGBHEG_22595.
- H2O + Glycine + 5-10-Methylenetetrahydrofolate <-> L-Serine + Tetrahydrofolate in the cytosol. 5,10-Methylenetetrahydrofolate:glycine hydroxymethyltransferase (EC 2.1.2.1), encoded by EGBHEG_00590.
- L-Serine + H4MPT -> H2O + Glycine + 5,10-Methylenetetrahydromethanopterin in the cytosol. 5,10-methylenetetrahydromethanopterin:glycine hydroxymethyltransferase (EC 2.1.2.1), encoded by EGBHEG_00590.
- H+ + NADH + 5-10-Methylenetetrahydrofolate -> NAD + 5-Methyltetrahydrofolate in the cytosol. 5-methyltetrahydrofolate:NAD+ oxidoreductase (EC 1.5.1.20, 1.1.1.171), encoded by EGBHEG_00385.
- Selenohomocysteine + 5-Methyltetrahydropteroyltri-L-glutamate <-> Selenomethionine + Tetrahydropteroyltri-L-glutamate in the cytosol. 5-methyltetrahydropteroyltri-L-glutamate:L-selenohomocysteine Se-methyltransferase (EC 2.1.1.13), encoded by EGBHEG_16265.

Subsystem: folate transformations I